One subsystem of 778_or_mb1_mdr_rdr_dp_mb2_lib_bz_fix (JorgeAEP/JorgeEspejel_MasterThesis), a genome-scale metabolic model of an organism or community that the file does not name: 33 reactions and 52 genes.
The model file names no subsystems; reactions are grouped by the subsystem or pathway that their identifiers have in BiGG, VMH, KEGG or MetaCyc, so a group may be only a fragment of its pathway.

- ADP [cytosol] + 4 H+ [periplasm] + Phosphate [cytosol] ⇌ ATP [cytosol] + H2O [cytosol] + 3 H+ [cytosol]. ATP synthase (four protons for one ATP) (periplasm) (EC 3.6.3.14), encoded by CMBLPF_03883 or CMBLPF_04211.
- ATP [cytosol] + Calcium [extracellular space] + H2O [cytosol] → ADP [cytosol] + Calcium [cytosol] + H+ [cytosol] + Phosphate [cytosol]. Calcium transport via ABC system (EC 3.6.3.8), encoded by CMBLPF_05223.
- 2 H+ [cytosol] + 0.5 O2 [cytosol] + Ubiquinol-8 [cytosol] → H2O [cytosol] + 2 H+ [extracellular space] + Ubiquinone-8 [cytosol]. Cytochrome oxidase bd (ubiquinol-8: 2 protons), encoded by (CMBLPF_03299 and CMBLPF_05306) or (CMBLPF_00595 and CMBLPF_00596 and CMBLPF_03299 and CMBLPF_05306).
- 2 H+ [cytosol] + 0.5 O2 [cytosol] + Ubiquinol-8 [cytosol] → H2O [cytosol] + 2 H+ [periplasm] + Ubiquinone-8 [cytosol]. Cytochrome oxidase bd (ubiquinol-8: 2 protons) (periplasm), encoded by CMBLPF_00595 and CMBLPF_00596.
- 4 H+ [cytosol] + 0.5 O2 [cytosol] + Ubiquinol-8 [cytosol] → H2O [cytosol] + 4 H+ [periplasm] + Ubiquinone-8 [cytosol]. Cytochrome oxidase bo3 (ubiquinol-8: 4 protons) (periplasm), encoded by (CMBLPF_05305 and CMBLPF_05306) or (CMBLPF_05305 and CMBLPF_05306 and CMBLPF_05307) or (CMBLPF_05304 and CMBLPF_05305 and CMBLPF_05306 and CMBLPF_05307).
- Glycerol 3-phosphate + Ubiquinone-8 → Dihydroxyacetone phosphate + Ubiquinol-8 in the cytosol. Glycerol-3-phosphate dehydrogenase (ubiquinone-8), encoded by CMBLPF_03231 or CMBLPF_03866.
- D-Glucose [periplasm] + H2O [periplasm] + Ubiquinone-8 [cytosol] → D-Gluconate [periplasm] + H+ [periplasm] + Ubiquinol-8 [cytosol]. Glucose dehydrogenase (ubiquinone-8 as acceptor) (periplasm), encoded by CMBLPF_01199 or CMBLPF_02909.
- D-Lactate + Ubiquinone-8 → Pyruvate + Ubiquinol-8 in the cytosol. D-lactate dehydrogenase, encoded by CMBLPF_00909 and CMBLPF_00910 and CMBLPF_00911.
- L-Lactate + Ubiquinone-8 → Pyruvate + Ubiquinol-8 in the cytosol. L-Lactate dehydrogenase (ubiquinone) (EC 1.1.2.3), encoded by CMBLPF_03032.
- 4 H+ [cytosol] + NADH [cytosol] + Ubiquinone-8 [cytosol] → 3 H+ [periplasm] + NAD+ [cytosol] + Ubiquinol-8 [cytosol]. NADH dehydrogenase (ubiquinone-8 & 3 protons) (periplasm) (EC 1.6.5.3), encoded by CMBLPF_01565.
- 2-Demethylmenaquinone 8 [cytosol] + 4 H+ [cytosol] + NADH [cytosol] → 2-Demethylmenaquinol 8 [cytosol] + 3 H+ [periplasm] + NAD+ [cytosol]. NADH dehydrogenase (demethylmenaquinone-8 & 3 protons) (periplasm) (EC 1.6.5.3), encoded by CMBLPF_01565.
- H+ + NADH + Ubiquinone-8 → NAD+ + Ubiquinol-8 in the cytosol. NADH dehydrogenase (ubiquinone-8 ), encoded by CMBLPF_00111 or CMBLPF_01571 or CMBLPF_02207 or CMBLPF_02585 or CMBLPF_02879 or (CMBLPF_01565 and CMBLPF_01567).
- 2-Demethylmenaquinone 8 + H+ + NADH → 2-Demethylmenaquinol 8 + NAD+ in the cytosol. NADH dehydrogenase (demethylmenaquinone-8 & 0 protons), encoded by CMBLPF_01565 or CMBLPF_02207 or CMBLPF_02879 or (CMBLPF_01565 and CMBLPF_01567).
- H+ + NADPH + Ubiquinone-8 → NADP+ + Ubiquinol-8 in the cytosol. NADPH Quinone Reductase (Ubiquinone-8), encoded by CMBLPF_00111 or CMBLPF_02011 or CMBLPF_05335.
- NAD+ + NADPH → NADH + NADP+ in the cytosol. NAD transhydrogenase (EC 1.6.1.1, 1.6.1.2, 1.6.1.3), encoded by CMBLPF_01889 or CMBLPF_03625 or (CMBLPF_03624 and CMBLPF_03626).
- ATP + Phosphate → ADP + Diphosphate in the cytosol. Polyphosphate kinase, encoded by CMBLPF_01459 or CMBLPF_05873.
- ATP + Diphosphate → ADP + Inorganic triphosphate in the cytosol. Polyphosphate kinase, encoded by CMBLPF_01459 or CMBLPF_05873.
- 2 O2 + Ubiquinol-8 → 2 H+ + 2 Superoxide anion + Ubiquinone-8 in the cytosol. Quinol monooxygenase (Ubiquinol-8), no gene assigned.
- FADH2 + Ubiquinone-8 → FAD + Ubiquinol-8 in the cytosol. Succinate dehyrdogenase, encoded by CMBLPF_03915 or (CMBLPF_01289 and CMBLPF_03371 and CMBLPF_03372).
- Ubiquinone-8 + Succinate → Fumarate + Ubiquinol-8 in the cytosol. Succinate dehydrogenase (irreversible), encoded by CMBLPF_03915.
- 2 H+ [periplasm] + NADH [cytosol] + NADP+ [cytosol] → 2 H+ [cytosol] + NAD+ [cytosol] + NADPH [cytosol]. NAD(P) transhydrogenase (periplasm) (EC 1.6.1.1), encoded by CMBLPF_03625 or (CMBLPF_03624 and CMBLPF_03626).
- H+ + NADPH + Oxidized thioredoxin → NADP+ + Reduced thioredoxin in the cytosol. Thioredoxin reductase (NADPH) (EC 1.6.4.5, 1.8.1.9), encoded by CMBLPF_01612 or CMBLPF_02893 or CMBLPF_03378 or CMBLPF_03956 or CMBLPF_04002 or CMBLPF_04248 or CMBLPF_05183 or CMBLPF_05666 or (CMBLPF_02893 and CMBLPF_04248).
- L-Carnitine + Crotonobetainyl-CoA ⇌ L-Carnitinyl-CoA + Crotonobetaine in the cytosol. Crotonobetainyl-CoA: carnitine CoA transferase (EC 2.8.3.21), no gene assigned.
- L-Carnitinyl-CoA ⇌ Crotonobetainyl-CoA + H2O in the cytosol. Carnityl-CoA dehydratse (EC 4.2.1.149), encoded by CMBLPF_02735.
- Ubiquinol-8 [cytosol] + 2 Ferricytochrome c C42H52FeN8O6S2 [cytosol] → Ubiquinone-8 [cytosol] + 2 H+ [periplasm] + 2 Ferrocytochrome c C42H53FeN8O6S2 [cytosol]. Ubiquinol   cytochrome c reductase, no gene assigned.
- 2 Ferrocytochrome c C42H53FeN8O6S2 + 0.5 O2 + 2 H+ → 2 Ferricytochrome c C42H52FeN8O6S2 + H2O in the cytosol. CYO1b, encoded by CMBLPF_01064 and CMBLPF_03297 and CMBLPF_03298.
- Glycerol 3-phosphate + Menaquinone 8 → Dihydroxyacetone phosphate + Menaquinol 8 in the cytosol. Glycerol-3-phosphate dehydrogenase (menaquinone-8), encoded by CMBLPF_03231.
- 2 H+ [cytosol] + Menaquinol 8 [cytosol] + Nitrate [cytosol] → H2O [cytosol] + 2 H+ [extracellular space] + Menaquinone 8 [cytosol] + Nitrite [cytosol]. Nitrate reductase (Menaquinol-8), encoded by CMBLPF_04618.
- L-Lactate + Menaquinone 8 → Menaquinol 8 + Pyruvate in the cytosol. L-Lactate dehydrogenase (menaquinone) (EC 1.1.2.3), encoded by CMBLPF_03032.
- H+ + Menaquinone 8 + NADH → Menaquinol 8 + NAD+ in the cytosol. NADH dehydrogenase (menaquinone-8 & 0 protons), encoded by CMBLPF_01565 or CMBLPF_02207 or CMBLPF_02879 or (CMBLPF_01565 and CMBLPF_01567).
- 4 H+ [cytosol] + Menaquinone 8 [cytosol] + NADH [cytosol] → 3 H+ [periplasm] + Menaquinol 8 [cytosol] + NAD+ [cytosol]. NADH dehydrogenase (menaquinone-8 & 3 protons) (periplasm) (EC 1.6.5.3), encoded by CMBLPF_01565.
- H+ + Menaquinone 8 + NADPH → Menaquinol 8 + NADP+ in the cytosol. NADPH Quinone Reductase (Menaquinone-8), encoded by CMBLPF_02207.
- 5 H+ + 3 NADH + Nitrite → 2 H2O + 3 NAD+ + Ammonium in the cytosol. Nitrite Reductase (NADH) (EC 1.7.1.15, 1.7.1.4), encoded by CMBLPF_04616 or (CMBLPF_04616 and CMBLPF_04617).

Subsystem: Oxidative Phosphorylation